One subsystem of iMM904 (cselig/COBRApy_tools), a genome-scale metabolic model of Saccharomyces cerevisiae S288C: 63 reactions and 22 genes.

1. acetyl CoA C acetyltransferase, EC 2.3.1.9
   2 Acetyl CoA => Acetoacetyl CoA + CoA  (cytosol)
   Genes: ERG10 [YPL028W]

2. acetyl CoA C acetyltransferase mitochondrial, EC 2.3.1.9
   2 Acetyl CoA => Acetoacetyl CoA + CoA  (mitochondria)
   Genes: ERG10 [YPL028W]

3. acetyl CoA carboxylase reversible reaction, EC 6.4.1.2
   Acetyl CoA + ATP + Bicarbonate <=> ADP + H + Malonyl CoA + Phosphate  (cytosol)
   Genes: ACC1 [YNR016C]

4. fatty acid synthase n C100, EC 2.3.1.85
   3 H + Malonyl CoA + 2 Nicotinamide adenine dinucleotide phosphate reduced + octanoate n C80 => CO2 + CoA + Decanoate n C100 + H2O + 2 NADP+  (cytosol)
   Genes: ACB1 [YGR037C] and ACC1 [YNR016C] and (FAS1 [YKL182W] and FAS2 [YPL231W])

5. fatty acid synthase n C120, EC 2.3.1.85
   Decanoate n C100 + 3 H + Malonyl CoA + 2 Nicotinamide adenine dinucleotide phosphate reduced => CO2 + CoA + Dodecanoate n C120 + H2O + 2 NADP+  (cytosol)
   Genes: ACB1 [YGR037C] and ACC1 [YNR016C] and (FAS1 [YKL182W] and FAS2 [YPL231W])

6. fatty acyl ACP hydrolase, EC 3.1.2.14
   Dodecanoyl ACP n C120ACP + H2O <=> acyl carrier protein + Dodecanoate n C120 + H  (cytosol)
   Genes: FAS1 [YKL182W] and FAS2 [YPL231W]

7. Acetyl CoA ACP transacylase, EC 2.3.1.38
   acyl carrier protein + Acetyl CoA <=> Acetyl ACP + CoA  (cytosol)
   Genes: FAS1 [YKL182W] and FAS2 [YPL231W]

8. fatty acyl ACP hydrolase, EC 3.1.2.14
   H2O + Myristoyl ACP n C140ACP <=> acyl carrier protein + H + tetradecanoate n C140  (cytosol)
   Genes: FAS1 [YKL182W] and FAS2 [YPL231W]

9. fatty acyl ACP hydrolase, EC 3.1.2.14
   H2O + cis tetradec 7 enoyl acyl carrier protein n C141 <=> acyl carrier protein + H + tetradecenoate n C141  (cytosol)
   Genes: FAS1 [YKL182W] and FAS2 [YPL231W]

10. fatty acyl ACP hydrolase, EC 3.1.2.14
   H2O + Palmitoyl ACP n C160ACP <=> acyl carrier protein + H + Hexadecanoate n C160  (cytosol)
   Genes: FAS1 [YKL182W] and FAS2 [YPL231W]

11. fatty acyl ACP hydrolase, EC 3.1.2.14
   H2O + cis hexadec 9 enoyl acyl carrier protein n C161 <=> acyl carrier protein + H + Hexadecenoate n C161  (cytosol)
   Genes: FAS1 [YKL182W] and FAS2 [YPL231W]

12. fatty acyl ACP hydrolase, EC 3.1.2.14
   H2O + Octadecanoyl ACP n C180ACP <=> acyl carrier protein + H + octadecanoate n C180  (cytosol)
   Genes: FAS1 [YKL182W] and FAS2 [YPL231W]

13. fatty acyl ACP hydrolase, EC 3.1.2.14
   H2O + cis octadec 11 enoyl acyl carrier protein n C181 <=> acyl carrier protein + H + octadecenoate n C181  (cytosol)
   Genes: FAS1 [YKL182W] and FAS2 [YPL231W]

14. fatty acyl ACP hydrolase, EC 3.1.2.14
   H2O + Octadecynoyl ACP n C182ACP <=> acyl carrier protein + H + octadecadienoate n C182  (cytosol)
   Genes: FAS1 [YKL182W] and FAS2 [YPL231W]

15. Malonyl CoA ACP transacylase, EC 2.3.1.39
   acyl carrier protein + Malonyl CoA <=> CoA + Malonyl acyl carrier protein  (cytosol)
   Genes: FAS1 [YKL182W] and FAS2 [YPL231W]

16. fatty acid CoA ligase octadecynoate, EC 6.2.1.3
   ATP + CoA + octadecadienoate n C182 <=> AMP + Octadecynoyl CoA n C182CoA + Diphosphate  (cytosol)
   Genes: FAA1 [YOR317W] or FAA4 [YMR246W] or FAA3 [YIL009W]

17. fatty acid CoA ligase octadecenoate, EC 6.2.1.3
   ATP + CoA + octadecenoate n C181 <=> AMP + Octadecenoyl CoA n C181CoA + Diphosphate  (cytosol)
   Genes: FAA1 [YOR317W] or FAA3 [YIL009W] or FAA4 [YMR246W]

18. Oleoyl CoA desaturase n C181CoA n C182CoA, EC 1.14.19.1
   H + Nicotinamide adenine dinucleotide phosphate reduced + O2 + Octadecenoyl CoA n C181CoA => 2 H2O + NADP+ + Octadecynoyl CoA n C182CoA  (cytosol)

19. fatty acid CoA ligase octadecanoate, EC 6.2.1.3
   ATP + CoA + octadecanoate n C180 <=> AMP + Diphosphate + Stearoyl CoA n C180CoA  (cytosol)
   Genes: FAA1 [YOR317W] or FAA3 [YIL009W] or FAA4 [YMR246W]

20. stearoyl CoA desaturase n C180CoA n C181CoA, EC 1.14.19.1
   H + Nicotinamide adenine dinucleotide phosphate reduced + O2 + Stearoyl CoA n C180CoA => 2 H2O + NADP+ + Octadecenoyl CoA n C181CoA  (cytosol)
   Genes: OLE1 [YGL055W]

21. fatty acid synthase n C240 lumped reaction, EC 2.3.1.85
   9 H + 3 Malonyl CoA + 6 Nicotinamide adenine dinucleotide phosphate reduced + octadecanoate n C180 => 3 CO2 + 3 CoA + 3 H2O + 6 NADP+ + tetracosanoate n C240  (cytosol)
   Genes: ELO2 [YCR034W] and ELO3 [YLR372W] and TSC13 [YDL015C]

22. fatty acid synthase n C260, EC 2.3.1.85
   3 H + Malonyl CoA + 2 Nicotinamide adenine dinucleotide phosphate reduced + tetracosanoate n C240 => CO2 + CoA + H2O + hexacosanoate n C260 + 2 NADP+  (cytosol)
   Genes: ELO2 [YCR034W] and ELO3 [YLR372W] and TSC13 [YDL015C]

23. fatty acid CoA ligase hexadecenoate, EC 6.2.1.3
   ATP + CoA + Hexadecenoate n C161 <=> AMP + Hexadecenoyl CoA n C161CoA + Diphosphate  (cytosol)
   Genes: FAA1 [YOR317W] or FAA3 [YIL009W] or FAA4 [YMR246W]

24. fatty acid CoA ligase hexadecanoate, EC 6.2.1.3
   ATP + CoA + Hexadecanoate n C160 <=> AMP + Palmitoyl CoA n C160CoA + Diphosphate  (cytosol)
   Genes: FAA1 [YOR317W] or FAA3 [YIL009W] or FAA4 [YMR246W]

25. Palmitoyl CoA desaturase n C160CoA n C161CoA, EC 1.14.19.1
   H + Nicotinamide adenine dinucleotide phosphate reduced + O2 + Palmitoyl CoA n C160CoA => 2 H2O + Hexadecenoyl CoA n C161CoA + NADP+  (cytosol)
   Genes: OLE1 [YGL055W]

26. fatty acyl CoA synthase n C180CoA, EC 2.3.1.86
   3 H + Malonyl CoA + 2 Nicotinamide adenine dinucleotide phosphate reduced + Palmitoyl CoA n C160CoA => CO2 + CoA + H2O + 2 NADP+ + Stearoyl CoA n C180CoA  (cytosol)
   Genes: ACB1 [YGR037C] and ACC1 [YNR016C] and (FAS1 [YKL182W] and FAS2 [YPL231W])

27. fatty acid synthase n C180, EC 2.3.1.85
   3 H + Hexadecanoate n C160 + Malonyl CoA + 2 Nicotinamide adenine dinucleotide phosphate reduced => CO2 + CoA + H2O + 2 NADP+ + octadecanoate n C180  (cytosol)
   Genes: ACB1 [YGR037C] and ACC1 [YNR016C] and (FAS1 [YKL182W] and FAS2 [YPL231W])

28. fatty acid synthase n C181, EC 2.3.1.85
   4 H + Hexadecanoate n C160 + Malonyl CoA + 3 Nicotinamide adenine dinucleotide phosphate reduced + O2 => CO2 + CoA + 3 H2O + 3 NADP+ + octadecenoate n C181  (cytosol)
   Genes: ELO1 [YJL196C]

29. fatty acid CoA ligase tetradecenoate, EC 6.2.1.3
   ATP + CoA + tetradecenoate n C141 <=> AMP + Diphosphate + Tetradecenoyl CoA n C141CoA  (cytosol)
   Genes: FAA1 [YOR317W] or FAA3 [YIL009W] or FAA4 [YMR246W]

30. fatty acid CoA ligase tetradecanoate, EC 6.2.1.3
   ATP + CoA + tetradecanoate n C140 <=> AMP + Diphosphate + Tetradecanoyl CoA n C140CoA  (cytosol)
   Genes: FAA1 [YOR317W] or FAA3 [YIL009W] or FAA4 [YMR246W]

31. Myristicoyl CoA desaturase n C140CoA n C141CoA, EC 1.14.19.1
   H + Nicotinamide adenine dinucleotide phosphate reduced + O2 + Tetradecanoyl CoA n C140CoA => 2 H2O + NADP+ + Tetradecenoyl CoA n C141CoA  (cytosol)

32. fatty acyl CoA synthase n C160CoA, EC 2.3.1.86
   3 H + Malonyl CoA + 2 Nicotinamide adenine dinucleotide phosphate reduced + Tetradecanoyl CoA n C140CoA => CO2 + CoA + H2O + 2 NADP+ + Palmitoyl CoA n C160CoA  (cytosol)
   Genes: ACB1 [YGR037C] and ACC1 [YNR016C] and (FAS1 [YKL182W] and FAS2 [YPL231W])

33. fatty acid synthase n C160, EC 2.3.1.85
   3 H + Malonyl CoA + 2 Nicotinamide adenine dinucleotide phosphate reduced + tetradecanoate n C140 => CO2 + CoA + H2O + Hexadecanoate n C160 + 2 NADP+  (cytosol)
   Genes: ACB1 [YGR037C] and ACC1 [YNR016C] and (FAS1 [YKL182W] and FAS2 [YPL231W])

34. fatty acid synthase n C161, EC 2.3.1.85
   4 H + Malonyl CoA + 3 Nicotinamide adenine dinucleotide phosphate reduced + O2 + tetradecanoate n C140 => CO2 + CoA + 3 H2O + Hexadecenoate n C161 + 3 NADP+  (cytosol)
   Genes: ELO1 [YJL196C]

35. fatty acid synthase n C140, EC 2.3.1.85
   Dodecanoate n C120 + 3 H + Malonyl CoA + 2 Nicotinamide adenine dinucleotide phosphate reduced => CO2 + CoA + H2O + 2 NADP+ + tetradecanoate n C140  (cytosol)
   Genes: ACB1 [YGR037C] and ACC1 [YNR016C] and (FAS1 [YKL182W] and FAS2 [YPL231W])

36. fatty acid synthase n C141, EC 2.3.1.85
   Dodecanoate n C120 + 4 H + Malonyl CoA + 3 Nicotinamide adenine dinucleotide phosphate reduced + O2 => CO2 + CoA + 3 H2O + 3 NADP+ + tetradecenoate n C141  (cytosol)
   Genes: ELO1 [YJL196C]

37. fatty acyl CoA synthase n C100CoA, EC 2.3.1.86
   3 H + Malonyl CoA + 2 Nicotinamide adenine dinucleotide phosphate reduced + Octanoyl CoA n C80CoA => CO2 + CoA + Decanoyl CoA n C100CoA + H2O + 2 NADP+  (cytosol)
   Genes: ACB1 [YGR037C] and ACC1 [YNR016C] and (FAS1 [YKL182W] and FAS2 [YPL231W])

38. fatty acyl CoA synthase n C120CoA, EC 2.3.1.86
   Decanoyl CoA n C100CoA + 3 H + Malonyl CoA + 2 Nicotinamide adenine dinucleotide phosphate reduced => CO2 + CoA + Dodecanoyl CoA n C120CoA + H2O + 2 NADP+  (cytosol)
   Genes: ACB1 [YGR037C] and ACC1 [YNR016C] and (FAS1 [YKL182W] and FAS2 [YPL231W])

39. fatty acyl CoA synthase n C140CoA, EC 2.3.1.86
   Dodecanoyl CoA n C120CoA + 3 H + Malonyl CoA + 2 Nicotinamide adenine dinucleotide phosphate reduced => CO2 + CoA + H2O + 2 NADP+ + Tetradecanoyl CoA n C140CoA  (cytosol)
   Genes: ACB1 [YGR037C] and ACC1 [YNR016C] and (FAS1 [YKL182W] and FAS2 [YPL231W])

40. fatty acyl CoA synthase n C80CoA lumped reaction, EC 2.3.1.86
   Acetyl CoA + 9 H + 3 Malonyl CoA + 6 Nicotinamide adenine dinucleotide phosphate reduced => 3 CO2 + 3 CoA + 3 H2O + 6 NADP+ + Octanoyl CoA n C80CoA  (cytosol)
   Genes: ACB1 [YGR037C] and ACC1 [YNR016C] and (FAS1 [YKL182W] and FAS2 [YPL231W])

41. fatty acid synthase n C80 lumped reaction, EC 2.3.1.85
   Acetyl CoA + 8 H + 3 Malonyl CoA + 6 Nicotinamide adenine dinucleotide phosphate reduced => 3 CO2 + 4 CoA + 2 H2O + 6 NADP+ + octanoate n C80  (cytosol)
   Genes: ACB1 [YGR037C] and ACC1 [YNR016C] and (FAS1 [YKL182W] and FAS2 [YPL231W])

42. Acetyl Coa carboxylase mitochondrial, EC 6.4.1.2
   Acetyl CoA + ATP + Bicarbonate <=> ADP + H + Malonyl CoA + Phosphate  (mitochondria)
   Genes: HFA1 [YMR207C]

43. Malonyl CoA ACP transacylase mitochondrial, EC 2.3.1.39
   acyl carrier protein + Malonyl CoA <=> CoA + Malonyl acyl carrier protein  (mitochondria)
   Genes: ACP1 [YKL192C] and CEM1 [YER061C] and HTD2 [YHR067W] and MCT1 [YOR221C] and ETR1 [YBR026C] and OAR1 [YKL055C]

44. fatty acyl ACP synthase n C100ACP mitochondrial
   3 H + Malonyl acyl carrier protein + 2 Nicotinamide adenine dinucleotide phosphate reduced + Octanoyl ACP n C80ACP => acyl carrier protein + CO2 + Decanoyl ACP n C100ACP + H2O + 2 NADP+  (mitochondria)
   Genes: ACP1 [YKL192C] and CEM1 [YER061C] and HTD2 [YHR067W] and MCT1 [YOR221C] and ETR1 [YBR026C] and OAR1 [YKL055C]

45. Acetyl CoA ACP transacylase, EC 2.3.1.41
   acyl carrier protein + Acetyl CoA <=> Acetyl ACP + CoA  (mitochondria)
   Genes: ACP1 [YKL192C] and CEM1 [YER061C] and HTD2 [YHR067W] and MCT1 [YOR221C] and ETR1 [YBR026C] and OAR1 [YKL055C]

46. fatty acyl ACP synthase n C80ACP mitochondrial lumped reaction
   Acetyl ACP + 9 H + 3 Malonyl acyl carrier protein + 6 Nicotinamide adenine dinucleotide phosphate reduced => 3 acyl carrier protein + 3 CO2 + 3 H2O + 6 NADP+ + Octanoyl ACP n C80ACP  (mitochondria)
   Genes: ACP1 [YKL192C] and CEM1 [YER061C] and HTD2 [YHR067W] and MCT1 [YOR221C] and ETR1 [YBR026C] and OAR1 [YKL055C]

47. fatty acyl ACP synthase n C120ACP mitochondrial
   Decanoyl ACP n C100ACP + 3 H + Malonyl acyl carrier protein + 2 Nicotinamide adenine dinucleotide phosphate reduced => acyl carrier protein + CO2 + Dodecanoyl ACP n C120ACP + H2O + 2 NADP+  (mitochondria)
   Genes: ACP1 [YKL192C] and CEM1 [YER061C] and HTD2 [YHR067W] and MCT1 [YOR221C] and ETR1 [YBR026C] and OAR1 [YKL055C]

48. fatty acyl ACP synthase n C140ACP mitochondrial
   Dodecanoyl ACP n C120ACP + 3 H + Malonyl acyl carrier protein + 2 Nicotinamide adenine dinucleotide phosphate reduced => acyl carrier protein + CO2 + H2O + Myristoyl ACP n C140ACP + 2 NADP+  (mitochondria)
   Genes: ACP1 [YKL192C] and CEM1 [YER061C] and HTD2 [YHR067W] and MCT1 [YOR221C] and ETR1 [YBR026C] and OAR1 [YKL055C]

49. fatty acyl ACP synthase n C160ACP mitochondrial
   3 H + Malonyl acyl carrier protein + Myristoyl ACP n C140ACP + 2 Nicotinamide adenine dinucleotide phosphate reduced => acyl carrier protein + CO2 + H2O + 2 NADP+ + Palmitoyl ACP n C160ACP  (mitochondria)
   Genes: ACP1 [YKL192C] and CEM1 [YER061C] and HTD2 [YHR067W] and MCT1 [YOR221C] and ETR1 [YBR026C] and OAR1 [YKL055C]

50. fatty acyl ACP synthase n C180ACP mitochondrial
   3 H + Malonyl acyl carrier protein + 2 Nicotinamide adenine dinucleotide phosphate reduced + Palmitoyl ACP n C160ACP => acyl carrier protein + CO2 + H2O + 2 NADP+ + Octadecanoyl ACP n C180ACP  (mitochondria)
   Genes: ACP1 [YKL192C] and CEM1 [YER061C] and HTD2 [YHR067W] and MCT1 [YOR221C] and ETR1 [YBR026C] and OAR1 [YKL055C]

51. fatty acyl ACP synthase n C181ACP mitochondrial
   4 H + Malonyl acyl carrier protein + 3 Nicotinamide adenine dinucleotide phosphate reduced + O2 + Palmitoyl ACP n C160ACP => acyl carrier protein + CO2 + 3 H2O + 3 NADP+ + cis octadec 11 enoyl acyl carrier protein n C181  (mitochondria)
   Genes: ACP1 [YKL192C] and CEM1 [YER061C] and HTD2 [YHR067W] and MCT1 [YOR221C] and ETR1 [YBR026C] and OAR1 [YKL055C]

52. fatty acyl ACP synthase n C182ACP mitochondrial
   5 H + Malonyl acyl carrier protein + 4 Nicotinamide adenine dinucleotide phosphate reduced + 2 O2 + Palmitoyl ACP n C160ACP => acyl carrier protein + CO2 + 5 H2O + 4 NADP+ + Octadecynoyl ACP n C182ACP  (mitochondria)
   Genes: ACP1 [YKL192C] and CEM1 [YER061C] and HTD2 [YHR067W] and MCT1 [YOR221C] and ETR1 [YBR026C] and OAR1 [YKL055C]

53. fatty acyl ACP synthase n C161ACP mitochondrial
   4 H + Malonyl acyl carrier protein + Myristoyl ACP n C140ACP + 3 Nicotinamide adenine dinucleotide phosphate reduced + O2 => acyl carrier protein + CO2 + 3 H2O + cis hexadec 9 enoyl acyl carrier protein n C161 + 3 NADP+  (mitochondria)
   Genes: ACP1 [YKL192C] and CEM1 [YER061C] and HTD2 [YHR067W] and MCT1 [YOR221C] and ETR1 [YBR026C] and OAR1 [YKL055C]

54. fatty acyl ACP synthase n C141ACP mitochondrial
   Dodecanoyl ACP n C120ACP + 4 H + Malonyl acyl carrier protein + 3 Nicotinamide adenine dinucleotide phosphate reduced + O2 => acyl carrier protein + CO2 + 3 H2O + 3 NADP+ + cis tetradec 7 enoyl acyl carrier protein n C141  (mitochondria)
   Genes: ACP1 [YKL192C] and CEM1 [YER061C] and HTD2 [YHR067W] and MCT1 [YOR221C] and ETR1 [YBR026C] and OAR1 [YKL055C]

55. fatty acid CoA ligase decanoate peroxisomal, EC 6.2.1.3
   ATP + CoA + Decanoate n C100 <=> AMP + Decanoyl CoA n C100CoA + Diphosphate  (peroxisome)
   Genes: FAA2 [YER015W]

56. fatty acid CoA ligase dodecanoate peroxisomal, EC 6.2.1.3
   ATP + CoA + Dodecanoate n C120 <=> AMP + Dodecanoyl CoA n C120CoA + Diphosphate  (peroxisome)
   Genes: FAA2 [YER015W]

57. fatty acid CoA ligase tetradecanoate peroxisomal, EC 6.2.1.3
   ATP + CoA + tetradecanoate n C140 <=> AMP + Diphosphate + Tetradecanoyl CoA n C140CoA  (peroxisome)
   Genes: FAA2 [YER015W]

58. fatty acid CoA ligase tetradecenoate peroxisomal, EC 6.2.1.3
   ATP + CoA + tetradecenoate n C141 <=> AMP + Diphosphate + Tetradecenoyl CoA n C141CoA  (peroxisome)
   Genes: FAA2 [YER015W]

59. fatty acid CoA ligase hexadecanoate peroxisomal, EC 6.2.1.3
   ATP + CoA + Hexadecanoate n C160 <=> AMP + Palmitoyl CoA n C160CoA + Diphosphate  (peroxisome)
   Genes: FAA2 [YER015W]

60. fatty acid CoA ligase hexadecenoate peroxisomal, EC 6.2.1.3
   ATP + CoA + Hexadecenoate n C161 <=> AMP + Hexadecenoyl CoA n C161CoA + Diphosphate  (peroxisome)
   Genes: FAA2 [YER015W]

61. fatty acid CoA ligase n C240 peroxisomal, EC 6.2.1.3
   ATP + CoA + tetracosanoate n C240 <=> AMP + Diphosphate + tetracosanoyl CoA n C240CoA  (peroxisome)
   Genes: FAT1 [YBR041W]

62. fatty acid CoA ligase n C260 peroxisomal, EC 6.2.1.3
   ATP + CoA + hexacosanoate n C260 <=> AMP + Hexacosanoyl CoA n C260CoA + Diphosphate  (peroxisome)
   Genes: FAT1 [YBR041W]

63. fatty acid CoA ligase octanoate peroxisomal, EC 6.2.1.2
   ATP + CoA + octanoate n C80 <=> AMP + Octanoyl CoA n C80CoA + Diphosphate  (peroxisome)
   Genes: FAA2 [YER015W]

Genes: ERG10, ACC1, HFA1, FAS1, FAS2, ACP1, CEM1, HTD2, MCT1, ETR1, OAR1, OLE1, FAA2, FAA1, FAA3, FAA4, FAT1, ACB1, ELO1, ELO2, ELO3, TSC13

Subsystem: Fatty Acid  Biosynthesis